Pathway: RNA polymerase - Pseudomonas putida DLL-E4
KEGG pathway ppud03020
Organism: Pseudomonas putida DLL-E4 (Prokaryotes > Bacteria > other Gammaproteobacteria > Pseudomonas)
The steps and any description are KEGG's general ones. This genome's genes are matched to them by orthology.
Class: Genetic Information Processing > Transcription

Genes:
DW66_0456: DNA-directed RNA polymerase subunit beta [K03043; EC 2.7.7.6]
DW66_0457: DNA-directed RNA polymerase subunit beta [K03046; EC 2.7.7.6]
DW66_0489: DNA-directed RNA polymerase subunit alpha [K03040; EC 2.7.7.6]
DW66_5720: DNA-directed RNA polymerase subunit omega [K03060; EC 2.7.7.6]
